A KEGG organism pathway
Organism: Thermohahella caldifontis (Prokaryotes > Bacteria > other Gammaproteobacteria > Thermohahella)
The steps and any description are KEGG's general ones. This genome's genes are matched to them by orthology.
Only part of this genome's gene assignments is listed here. (part 4 of 4)

Further reactions:
- 2-Oxoglutarate <=> Succinyl-CoA. 2-Oxoglutarate + CoA + NAD+ <=> Succinyl-CoA + CO2 + NADH + H+ (R08549, EC 1.2.1.105). Catalysed by dihydrolipoyl dehydrogenase: lpdA; 2-oxoglutarate dehydrogenase E2 component (dihydrolipoamide succinyltransferase): odhB.
- 2-Methylpropanoyl-CoA <=> 2-Methylprop-2-enoyl-CoA. 2-Methylpropanoyl-CoA + Acceptor <=> 2-Methylprop-2-enoyl-CoA + Reduced acceptor (R02661, EC 1.3.8.7). Catalysed by acyl-CoA dehydrogenase: AAIA72_12355, AAIA72_15430.
- 2-Methylprop-2-enoyl-CoA <=> (S)-3-Hydroxyisobutyryl-CoA. 2-Methylprop-2-enoyl-CoA + H2O <=> (S)-3-Hydroxyisobutyryl-CoA (R04224, EC 4.2.1.17). Catalysed by 3-hydroxyacyl-CoA dehydrogenase / enoyl-CoA hydratase / 3-hydroxybutyryl-CoA epimerase / enoyl-CoA isomerase: fadB.
- (S)-3-Hydroxyisobutyrate <=> (S)-Methylmalonate semialdehyde. (S)-3-Hydroxyisobutyrate + NAD+ <=> (S)-Methylmalonate semialdehyde + NADH + H+ (R05066, EC 1.1.1.31). Catalysed by 3-hydroxyisobutyrate dehydrogenase: mmsB (AAIA72_09225).
- (9Z,12Z,15Z)-Octadecatrienoic acid <=> Phosphatidylcholine. Phosphatidylcholine + H2O <=> 1-Acyl-sn-glycero-3-phosphocholine + (9Z,12Z,15Z)-Octadecatrienoic acid (R07859, EC 3.1.1.4). Catalysed by phospholipase A1/A2: AAIA72_07260.
- (9Z,12Z,15Z)-Octadecatrienoic acid <=> Phosphatidylcholine. Phosphatidylcholine + H2O <=> 2-Acyl-sn-glycero-3-phosphocholine + (9Z,12Z,15Z)-Octadecatrienoic acid (R07860, EC 3.1.1.32). Catalysed by phospholipase A1/A2: AAIA72_07260.
- Itaconate <=> Itaconyl-CoA. ATP + Itaconate + CoA <=> ADP + Orthophosphate + Itaconyl-CoA (R02404, EC 6.2.1.5). Catalysed by succinyl-CoA synthetase alpha subunit: sucD; succinyl-CoA synthetase beta subunit: sucC.
- GTP <=> GMP. GTP + H2O <=> GMP + Diphosphate (R00426, EC 3.6.1.9). Catalysed by nucleoside triphosphate diphosphatase: mazG.
- GTP <=> Guanosine 3'-diphosphate 5'-triphosphate. ATP + GTP <=> AMP + Guanosine 3'-diphosphate 5'-triphosphate (R00429, EC 2.7.6.5). Catalysed by GTP pyrophosphokinase: relA (AAIA72_07525).
- Guanosine 3'-diphosphate 5'-triphosphate <=> Guanosine 3',5'-bis(diphosphate). Guanosine 3'-diphosphate 5'-triphosphate + H2O <=> Guanosine 3',5'-bis(diphosphate) + Orthophosphate (R03409, EC 3.6.1.11, 3.6.1.40). Catalysed by exopolyphosphatase / guanosine-5'-triphosphate,3'-diphosphate pyrophosphatase: ppx (AAIA72_09780).
- GDP <=> GTP. GTP + Pyruvate <=> GDP + Phosphoenolpyruvate (R00430, EC 2.7.1.40). Catalysed by pyruvate kinase: pyk.
- Xanthosine 5'-phosphate <=> Xanthosine. Xanthosine 5'-phosphate + H2O <=> Xanthosine + Orthophosphate (R02719, EC 3.1.3.5). Catalysed by 5'/3'-nucleotidase: surE.
- dGTP <=> dGMP. dGTP + H2O <=> dGMP + Diphosphate (R01855, EC 3.6.1.-). Catalysed by XTP/dITP diphosphohydrolase: rdgB (AAIA72_13480).
- Deoxyguanosine <=> dGMP. dGMP + H2O <=> Deoxyguanosine + Orthophosphate (R01968, EC 3.1.3.5, 3.1.3.89). Catalysed by 5'/3'-nucleotidase: surE; 5'-deoxynucleotidase: yfbR (AAIA72_04195).
- Dihydrofolate <=> Folate. Dihydrofolate + NAD+ <=> Folate + NADH + H+ (R02235, EC 1.5.1.3). Catalysed by dihydrofolate reductase: folA.
- Folate <=> Tetrahydrofolate. Tetrahydrofolate + 2 NAD+ <=> Folate + 2 NADH + 2 H+ (R00937, EC 1.5.1.3). Catalysed by dihydrofolate reductase: folA.
- Tetrahydrofolate <=> 10-Formyltetrahydrofolate. 10-Formyltetrahydrofolate + H2O <=> Formate + Tetrahydrofolate (R00944, EC 3.5.1.10). Catalysed by formyltetrahydrofolate deformylase: purU (AAIA72_00810).
- Tetrahydrofolate <=> 10-Formyltetrahydrofolate. L-Methionyl-tRNA + 10-Formyltetrahydrofolate <=> Tetrahydrofolate + N-Formylmethionyl-tRNA (R03940, EC 2.1.2.9). Catalysed by methionyl-tRNA formyltransferase: fmt (AAIA72_11885).
- Tetrahydrofolate <=> 5,10-Methenyltetrahydrofolate. 5'-Phosphoribosylglycinamide + 5,10-Methenyltetrahydrofolate + H2O <=> 5'-Phosphoribosyl-N-formylglycinamide + Tetrahydrofolate (R04326, EC 2.1.2.2). Catalysed by phosphoribosylglycinamide formyltransferase 1: purN.
- Folate <=> Tetrahydrofolate. Tetrahydrofolate + 2 NADP+ <=> Folate + 2 NADPH + 2 H+ (R00940, EC 1.5.1.3). Catalysed by dihydrofolate reductase: folA.
- Dihydrofolate <=> Folate. Dihydrofolate + NADP+ <=> Folate + NADPH + H+ (R02236, EC 1.5.1.3). Catalysed by dihydrofolate reductase: folA.
- AMP <=> Adenine. AMP + H2O <=> Adenine + D-Ribose 5-phosphate (R00182, EC 3.2.2.4). Catalysed by pyrimidine/purine-5'-nucleotide nucleosidase: ppnN (AAIA72_09165).
- ATP <=> AMP. ATP + H2O <=> AMP + Diphosphate (R00087, EC 3.6.1.9). Catalysed by nucleoside triphosphate diphosphatase: mazG.
- 3',5'-Cyclic AMP <=> AMP. 3',5'-Cyclic AMP + H2O <=> AMP (R00191, EC 3.1.4.53). Catalysed by 3',5'-cyclic-AMP phosphodiesterase: cpdA (AAIA72_15020).
- dATP <=> dADP. dATP + Pyruvate <=> dADP + Phosphoenolpyruvate (R01138, EC 2.7.1.40). Catalysed by pyruvate kinase: pyk.
- dAMP <=> Deoxyadenosine. dAMP + H2O <=> Deoxyadenosine + Orthophosphate (R02088, EC 3.1.3.5, 3.1.3.89). Catalysed by 5'/3'-nucleotidase: surE; 5'-deoxynucleotidase: yfbR.
- Dimethylallyl diphosphate <=> tRNA containing 6-isopentenyladenosine. Dimethylallyl diphosphate + tRNA adenine <=> Diphosphate + tRNA containing 6-isopentenyladenosine (R01122, EC 2.5.1.75). Catalysed by tRNA dimethylallyltransferase: miaA (AAIA72_07095).
- 3-Methyl-2-oxobutanoic acid <=> L-Valine. L-Valine + Pyruvate <=> 3-Methyl-2-oxobutanoic acid + L-Alanine (R01215, EC 2.6.1.66). Catalysed by alanine-synthesizing transaminase: AAIA72_04645.
- 3-Methyl-2-oxobutanoic acid <=> [Dihydrolipoyllysine-residue (2-methylpropanoyl)transferase] S-(2-methylpropanoyl)dihydrolipoyllysine. 3-Methyl-2-oxobutanoic acid + Enzyme N6-(lipoyl)lysine <=> [Dihydrolipoyllysine-residue (2-methylpropanoyl)transferase] S-(2-methylpropanoyl)dihydrolipoyllysine + CO2 (R01701, EC 1.2.4.4). Catalysed by 2-oxoisovalerate dehydrogenase E1 component subunit alpha: pdhA.
- 2-Oxobutanoate <=> 2-(alpha-Hydroxypropyl)thiamine diphosphate. 2-Oxobutanoate + Thiamin diphosphate <=> 2-(alpha-Hydroxypropyl)thiamine diphosphate + CO2 (R10996, EC 1.2.4.4). Catalysed by 2-oxoisovalerate dehydrogenase E1 component subunit alpha: pdhA.
- 2-(alpha-Hydroxypropyl)thiamine diphosphate <=> Enzyme N6-(S-propyldihydrolipoyl)lysine. 2-(alpha-Hydroxypropyl)thiamine diphosphate + Enzyme N6-(lipoyl)lysine <=> Enzyme N6-(S-propyldihydrolipoyl)lysine + Thiamin diphosphate (R10997, EC 1.2.4.4). Catalysed by 2-oxoisovalerate dehydrogenase E1 component subunit alpha: pdhA.
- (S)-3-Methyl-2-oxopentanoic acid <=> [Dihydrolipoyllysine-residue (2-methylpropanoyl)transferase] S-(2-methylbutanoyl)dihydrolipoyllysine. (S)-3-Methyl-2-oxopentanoic acid + Enzyme N6-(lipoyl)lysine <=> [Dihydrolipoyllysine-residue (2-methylpropanoyl)transferase] S-(2-methylbutanoyl)dihydrolipoyllysine + CO2 (R04225, EC 1.2.4.4). Catalysed by 2-oxoisovalerate dehydrogenase E1 component subunit alpha: pdhA.
- D-Fructose 1-phosphate <=> Glycerone phosphate. D-Fructose 1-phosphate <=> Glycerone phosphate + D-Glyceraldehyde (R02568, EC 4.1.2.13). Catalysed by fructose-bisphosphate aldolase, class II: fba.
- CTP <=> CMP. CTP + H2O <=> CMP + Diphosphate (R00515, EC 3.6.1.9). Catalysed by nucleoside triphosphate diphosphatase: mazG.
- CMP <=> Cytosine. CMP + H2O <=> Cytosine + D-Ribose 5-phosphate (R00510, EC 3.2.2.10). Catalysed by pyrimidine/purine-5'-nucleotide nucleosidase: ppnN.
- CMP <=> Cytidine. CMP + H2O <=> Cytidine + Orthophosphate (R00511, EC 3.1.3.5). Catalysed by 5'/3'-nucleotidase: surE.
- Cytidine <=> Uridine. Cytidine + H2O <=> Uridine + Ammonia (R01878, EC 3.5.4.5). Catalysed by cytidine deaminase: cdd (AAIA72_03780).
- CDP <=> CMP. ATP + CMP <=> ADP + CDP (R00512, EC 2.7.4.25). Catalysed by CMP/dCMP kinase: cmk (AAIA72_00845).
- dCTP <=> dUTP. dCTP + H2O <=> dUTP + Ammonia (R02325, EC 3.5.4.13). Catalysed by dCTP deaminase: dcd (AAIA72_06440).
- dUDP <=> dUMP. ATP + dUMP <=> ADP + dUDP (R02098, EC 2.7.4.9). Catalysed by dTMP kinase: tmk.
- Glutaconyl-1-CoA <=> Crotonoyl-CoA. Glutaconyl-1-CoA <=> Crotonoyl-CoA + CO2 (R03028, EC 1.3.8.6, 7.2.4.5). Catalysed by carboxybiotin decarboxylase: AAIA72_01720.
- L-Serine <=> 5,10-Methylenetetrahydromethanopterin. L-Serine + 5,6,7,8-Tetrahydromethanopterin <=> 5,10-Methylenetetrahydromethanopterin + Glycine + H2O (R09099, EC 2.1.2.1). Catalysed by glycine hydroxymethyltransferase: glyA.
- Chitobiose <=> N-Acetyl-D-glucosamine. Chitobiose + H2O <=> 2 N-Acetyl-D-glucosamine (R00022, EC 3.2.1.52). Catalysed by beta-N-acetylhexosaminidase: nagZ (AAIA72_04810).
- Uroporphyrinogen I <=> Coproporphyrinogen I. Uroporphyrinogen I <=> Coproporphyrinogen I + 4 CO2 (R04972, EC 4.1.1.37). Catalysed by uroporphyrinogen decarboxylase: hemE.
- Heme <=> Heme O. Heme + H2O + trans,trans-Farnesyl diphosphate <=> Heme O + Diphosphate (R07411, EC 2.5.1.141). Catalysed by heme o synthase: cyoE (AAIA72_12055).
- Hydroxyproline <=> L-1-Pyrroline-3-hydroxy-5-carboxylate. Hydroxyproline + NAD+ <=> L-1-Pyrroline-3-hydroxy-5-carboxylate + NADH + H+ (R03291, EC 1.5.1.2). Catalysed by pyrroline-5-carboxylate reductase: proC.
- Hydroxyproline <=> L-1-Pyrroline-3-hydroxy-5-carboxylate. Hydroxyproline + NADP+ <=> L-1-Pyrroline-3-hydroxy-5-carboxylate + NADPH + H+ (R03293, EC 1.5.1.2). Catalysed by pyrroline-5-carboxylate reductase: proC.
- UMP <=> UTP. UTP + H2O <=> UMP + Diphosphate (R00662, EC 3.6.1.9). Catalysed by nucleoside triphosphate diphosphatase: mazG.
- UMP <=> Uridine. UMP + H2O <=> Uridine + Orthophosphate (R00963, EC 3.1.3.5). Catalysed by 5'/3'-nucleotidase: surE.
- UMP <=> Uracil. UMP + Diphosphate <=> Uracil + 5-Phospho-alpha-D-ribose 1-diphosphate (R00966, EC 2.4.2.9). Catalysed by uracil phosphoribosyltransferase: upp (AAIA72_03805); pyrimidine operon attenuation protein / uracil phosphoribosyltransferase: pyrR (AAIA72_13170).
- UMP <=> Uracil. UMP + H2O <=> Uracil + D-Ribose 5-phosphate (R12955, EC 3.2.2.10). Catalysed by pyrimidine/purine-5'-nucleotide nucleosidase: ppnN.
- Thiamin diphosphate <=> Thiamin monophosphate. Thiamin diphosphate + H2O <=> Thiamin monophosphate + Orthophosphate (R00615, EC 3.6.1.-). Catalysed by ribosome biogenesis GTPase / thiamine phosphate phosphatase: rsgA.
- 2-Polyprenyl-6-methoxyphenol <=> 2-Polyprenyl-6-methoxy-1,4-benzoquinone. 2-Polyprenyl-6-methoxyphenol + Oxygen <=> 2-Polyprenyl-6-methoxy-1,4-benzoquinone + H2O (R08773, EC 1.14.13.-). Catalysed by 2-octaprenyl-6-methoxyphenol hydroxylase: ubiH.
- Links Ubiquinol and Ubiquinone. 2 Ubiquinol + Oxygen + 4 H+ <=> 2 Ubiquinone + 2 H2O + 4 H+ (R11325, EC 7.1.1.7). Catalysed by cytochrome bd ubiquinol oxidase subunit II: cydB (AAIA72_16605).
- UDP-N-acetylmuramoyl-L-alanyl-gamma-D-glutamyl-meso-2,6-diaminopimelate <=> UDP-N-acetylmuramoyl-L-alanyl-D-glutamyl-6-carboxy-L-lysyl-D-alanyl-D-alanine. ATP + UDP-N-acetylmuramoyl-L-alanyl-gamma-D-glutamyl-meso-2,6-diaminopimelate + D-Alanyl-D-alanine <=> ADP + Orthophosphate + UDP-N-acetylmuramoyl-L-alanyl-D-glutamyl-6-carboxy-L-lysyl-D-alanyl-D-alanine (R04617, EC 6.3.2.10). Catalysed by UDP-N-acetylmuramoyl-tripeptide--D-alanyl-D-alanine ligase: murF (AAIA72_00155).
- UDP-N-acetylmuramoyl-L-alanyl-D-glutamyl-6-carboxy-L-lysyl-D-alanyl-D-alanine <=> Undecaprenyl-diphospho-N-acetylmuramoyl-L-alanyl-D-glutamyl-meso-2,6-diaminopimeloyl-D-alanyl-D-alanine. UDP-N-acetylmuramoyl-L-alanyl-D-glutamyl-6-carboxy-L-lysyl-D-alanyl-D-alanine + di-trans,poly-cis-Undecaprenyl phosphate <=> UMP + Undecaprenyl-diphospho-N-acetylmuramoyl-L-alanyl-D-glutamyl-meso-2,6-diaminopimeloyl-D-alanyl-D-alanine (R05630, EC 2.7.8.13). Catalysed by phospho-N-acetylmuramoyl-pentapeptide-transferase: mraY (AAIA72_00160).
- Undecaprenyl-diphospho-N-acetylmuramoyl-L-alanyl-D-glutamyl-meso-2,6-diaminopimeloyl-D-alanyl-D-alanine <=> Undecaprenyl-diphospho-N-acetylmuramoyl-(N-acetylglucosamine)-L-alanyl-D-glutamyl-meso-2,6-diaminopimeloyl-D-alanyl-D-alanine. Undecaprenyl-diphospho-N-acetylmuramoyl-L-alanyl-D-glutamyl-meso-2,6-diaminopimeloyl-D-alanyl-D-alanine + UDP-N-acetyl-alpha-D-glucosamine <=> Undecaprenyl-diphospho-N-acetylmuramoyl-(N-acetylglucosamine)-L-alanyl-D-glutamyl-meso-2,6-diaminopimeloyl-D-alanyl-D-alanine + UDP (R05032, EC 2.4.1.227). Catalysed by UDP-N-acetylglucosamine--N-acetylmuramyl-(pentapeptide) pyrophosphoryl-undecaprenol N-acetylglucosamine transferase: murG (AAIA72_00175).
- UDP-glucose <=> D-Glucose 1-phosphate. UDP-glucose + H2O <=> UMP + D-Glucose 1-phosphate (R00287, EC 3.6.1.9). Catalysed by nucleoside triphosphate diphosphatase: mazG.
- Nicotinate D-ribonucleotide <=> Deamino-NAD+. Deamino-NAD+ + H2O <=> AMP + Nicotinate D-ribonucleotide (R03004, EC 3.6.1.22, 3.6.1.9). Catalysed by NAD+ diphosphatase: nudC (AAIA72_00525); nucleoside triphosphate diphosphatase: mazG.
- Nicotinate D-ribonucleotide <=> Nicotinate D-ribonucleoside. Nicotinate D-ribonucleotide + H2O <=> Nicotinate D-ribonucleoside + Orthophosphate (R03346, EC 3.1.3.5). Catalysed by 5'/3'-nucleotidase: surE.
- NAD+ <=> NADP+. NADPH + NAD+ <=> NADP+ + NADH (R00112, EC 1.6.1.1). Catalysed by NAD(P) transhydrogenase: sthA (AAIA72_04740), sthA (AAIA72_04985).
- NAD+ <=> NADP+. NADPH + NAD+ + H+ <=> NADP+ + NADH + H+ (R13176, EC 7.1.1.1). Catalysed by proton-translocating NAD(P)+ transhydrogenase subunit beta: pntB (AAIA72_13310).
- dGDP <=> dGTP. dGTP + Pyruvate <=> dGDP + Phosphoenolpyruvate (R01858, EC 2.7.1.40). Catalysed by pyruvate kinase: pyk.
- dCDP <=> dCMP. ATP + dCMP <=> ADP + dCDP (R01665, EC 2.7.4.25). Catalysed by CMP/dCMP kinase: cmk.
- Links Enzyme N6-(lipoyl)lysine + 4-Methyl-2-oxopentanoate and [Dihydrolipoyllysine-residue (2-methylpropanoyl)transferase] S-(3-methylbutanoyl)dihydrolipoyllysine. 4-Methyl-2-oxopentanoate + Enzyme N6-(lipoyl)lysine <=> [Dihydrolipoyllysine-residue (2-methylpropanoyl)transferase] S-(3-methylbutanoyl)dihydrolipoyllysine + CO2 (R01702, EC 1.2.4.4). Catalysed by 2-oxoisovalerate dehydrogenase E1 component subunit alpha: pdhA.
- L-Alanine <=> Pyruvate. L-Alanine + NAD+ + H2O <=> Pyruvate + Ammonia + NADH + H+ (R00396, EC 1.4.1.1). Catalysed by alanine dehydrogenase: ald (AAIA72_15070).
- L-Alanine <=> D-Alanine (R00401, EC 5.1.1.1). Catalysed by alanine racemase: alr (AAIA72_07425).
- Indole <=> L-Tryptophan. L-Serine + Indole <=> L-Tryptophan + H2O (R00674, EC 4.2.1.20). Catalysed by tryptophan synthase alpha chain: trpA.
- Pyridoxal phosphate <=> Pyridoxamine phosphate. Pyridoxamine phosphate + H2O + Oxygen <=> Pyridoxal phosphate + Ammonia + Hydrogen peroxide (R00277, EC 1.4.3.5). Catalysed by pyridoxamine 5'-phosphate oxidase: pdxH.
- O-Phospho-L-serine <=> L-Cysteine. O-Phospho-L-serine + Hydrogen sulfide <=> L-Cysteine + Orthophosphate (R07274, EC 2.5.1.47). Catalysed by cysteine synthase: AAIA72_07400.
- Thymine <=> Thymidine. Thymidine + Orthophosphate <=> Thymine + 2-Deoxy-D-ribose 1-phosphate (R01570, EC 2.4.2.4). Catalysed by thymidine phosphorylase: deoA (AAIA72_03790).
- dTTP <=> dTMP. dTTP + H2O <=> dTMP + Diphosphate (R11323, EC 3.6.1.9). Catalysed by nucleoside triphosphate diphosphatase: mazG.
- dTMP <=> Thymine. dTMP + H2O <=> Thymine + 2-Deoxy-D-ribose 1-phosphate (R12956, EC 3.2.2.10). Catalysed by pyrimidine/purine-5'-nucleotide nucleosidase: ppnN.
- Thymidine <=> dTMP. dTMP + H2O <=> Thymidine + Orthophosphate (R01569, EC 3.1.3.5, 3.1.3.89). Catalysed by 5'/3'-nucleotidase: surE; 5'-deoxynucleotidase: yfbR.
- 7,8-Diaminononanoate <=> 8-Amino-7-(carboxyamino)nonanoate. 7,8-Diaminononanoate + CO2 <=> 8-Amino-7-(carboxyamino)nonanoate (R12933, EC 6.3.3.3). Catalysed by dethiobiotin synthetase: bioD.
- 3-Hydroxypimeloyl-CoA <=> 3-Oxopimeloyl-CoA. 3-Hydroxypimeloyl-CoA + NAD+ <=> 3-Oxopimeloyl-CoA + NADH + H+ (R05305, EC 1.1.1.35). Catalysed by 3-hydroxyacyl-CoA dehydrogenase / enoyl-CoA hydratase / 3-hydroxybutyryl-CoA epimerase / enoyl-CoA isomerase: fadB.
- 3-Oxopimeloyl-CoA <=> Glutaryl-CoA. 3-Oxopimeloyl-CoA + CoA <=> Glutaryl-CoA + Acetyl-CoA (R05586, EC 2.3.1.16). Catalysed by acetyl-CoA acyltransferase: fadA.
- Tetrahydrobiopterin <=> 7,8-Dihydrobiopterin. Tetrahydrobiopterin + NADP+ <=> 7,8-Dihydrobiopterin + NADPH + H+ (R11765, EC 1.5.1.3). Catalysed by dihydrofolate reductase: folA.
- O-Acetyl-L-serine <=> S-Sulfo-L-cysteine. O-Acetyl-L-serine + Thiosulfate <=> S-Sulfo-L-cysteine + Acetate (R03132, EC 2.5.1.144). Catalysed by S-sulfo-L-cysteine synthase (O-acetyl-L-serine-dependent): cysM (AAIA72_07535).
- Propanoate <=> Propanoyl-CoA. ATP + Propanoate + CoA <=> ADP + Orthophosphate + Propanoyl-CoA (R00920, EC 6.2.1.13). Catalysed by acetate---CoA ligase (ADP-forming): AAIA72_11405.
- Propanoate <=> Propanoyl-CoA. ATP + Propanoate + CoA <=> AMP + Diphosphate + Propanoyl-CoA (R00925, EC 6.2.1.1). Catalysed by acetyl-CoA synthetase: acs.
- 3,4-Dihydroxymandelaldehyde <=> 3,4-Dihydroxyphenylethyleneglycol. 3,4-Dihydroxyphenylethyleneglycol + NAD+ <=> 3,4-Dihydroxymandelaldehyde + NADH + H+ (R04880, EC 1.1.1.1). Catalysed by alcohol dehydrogenase: AAIA72_00635.
- N-Methylhydantoin <=> N-Carbamoylsarcosine. ATP + N-Methylhydantoin + 2 H2O <=> ADP + Orthophosphate + N-Carbamoylsarcosine (R03187, EC 3.5.2.14). Catalysed by N-methylhydantoinase B: AAIA72_07730.
- L-Glutamate 5-semialdehyde <=> L-Glutamate. L-Glutamate 5-semialdehyde + NAD+ + H2O <=> L-Glutamate + NADH + H+ (R00245, EC 1.2.1.88). Catalysed by RHH-type transcriptional regulator, proline utilization regulon repressor / proline dehydrogenase / delta 1-pyrroline-5-carboxylate dehydrogenase: putA.
- 3'-Phosphoadenylyl sulfate <=> Adenylyl sulfate. 3'-Phosphoadenylyl sulfate + H2O <=> Adenylyl sulfate + Orthophosphate (R00508, EC 3.1.3.7). Catalysed by 3'(2'), 5'-bisphosphate nucleotidase: cysQ (AAIA72_13245).
- sn-Glycerol 3-phosphate <=> Glycerol. ATP + Glycerol <=> ADP + sn-Glycerol 3-phosphate (R00847, EC 2.7.1.30). Catalysed by glycerol kinase: glpK (AAIA72_07755).
- 1-Organyl-2-lyso-sn-glycero-3-phosphocholine <=> 1-Radyl-2-acyl-sn-glycero-3-phosphocholine. 1-Radyl-2-acyl-sn-glycero-3-phosphocholine + H2O <=> 1-Organyl-2-lyso-sn-glycero-3-phosphocholine + Carboxylate (R07387, EC 3.1.1.4). Catalysed by phospholipase A1/A2: AAIA72_07260.
- 3-(Methylthio)propanoate <=> 1,2-Dihydroxy-5-(methylthio)pent-1-en-3-one. 1,2-Dihydroxy-5-(methylthio)pent-1-en-3-one + Oxygen <=> 3-(Methylthio)propanoate + Formate + CO (R07363, EC 1.13.11.53). Catalysed by 1,2-dihydroxy-3-keto-5-methylthiopentene dioxygenase: AAIA72_15830.
- CDP-diacylglycerol <=> Phosphatidylglycerophosphate. CDP-diacylglycerol + sn-Glycerol 3-phosphate <=> CMP + Phosphatidylglycerophosphate (R01801, EC 2.7.8.5). Catalysed by CDP-diacylglycerol---glycerol-3-phosphate 3-phosphatidyltransferase: pgsA (AAIA72_02905).
- CDP-diacylglycerol + Phosphatidylglycerol <=> Cardiolipin. Phosphatidylglycerol + CDP-diacylglycerol <=> Cardiolipin + CMP (R02030, EC 2.7.8.41). Catalysed by cardiolipin synthase (CMP-forming): AAIA72_04435.
- D-Glucose 6-phosphate <=> D-Fructose 6-phosphate (R00771, EC 5.3.1.9). Catalysed by glucose-6-phosphate isomerase: pgi.
- Cys-Gly <=> Glycine + L-Cysteine. Cys-Gly + H2O <=> L-Cysteine + Glycine (R00899, EC 3.4.11.2, 3.4.13.-). Catalysed by aminopeptidase N: pepN (AAIA72_03505); dipeptidase D: AAIA72_09705.
- R-S-Cysteinylglycine <=> S-Substituted L-cysteine. R-S-Cysteinylglycine + H2O <=> S-Substituted L-cysteine + Glycine (R04951, EC 3.4.11.2, 3.4.13.-). Catalysed by aminopeptidase N: pepN; dipeptidase D: AAIA72_09705.
- Glutathione disulfide <=> Glutathione. 2 Glutathione + NADP+ <=> Glutathione disulfide + NADPH + H+ (R00115, EC 1.8.1.7). Catalysed by glutathione reductase (NADPH): gorA (AAIA72_03400).
- L-Asparagine <=> L-Aspartate. L-Asparagine + H2O <=> L-Aspartate + Ammonia (R00485, EC 3.5.1.1). Catalysed by L-asparaginase: ansA (AAIA72_12745).
- L-Asparagine <=> L-Aspartate. ATP + L-Aspartate + L-Glutamine + H2O <=> AMP + Diphosphate + L-Asparagine + L-Glutamate (R00578, EC 6.3.5.4). Catalysed by asparagine synthase (glutamine-hydrolysing): asnB (AAIA72_03155).
- ITP <=> IMP. ITP + H2O <=> IMP + Diphosphate (R00720, EC 3.6.1.66). Catalysed by XTP/dITP diphosphohydrolase: rdgB; nucleoside triphosphate diphosphatase: mazG.
- ITP <=> IDP. ATP + IDP <=> ADP + ITP (R00722, EC 2.7.4.6). Catalysed by nucleoside-diphosphate kinase: ndk.
- Ethanol <=> Acetaldehyde. Ethanol + NAD+ <=> Acetaldehyde + NADH + H+ (R00754, EC 1.1.1.1). Catalysed by alcohol dehydrogenase: AAIA72_00635.
- ADP-ribose <=> D-Ribose 5-phosphate. ADP-ribose + H2O <=> AMP + D-Ribose 5-phosphate (R01054, EC 3.6.1.13, 3.6.1.-). Catalysed by ADP-ribose diphosphatase: nudF (AAIA72_15010).
- Deoxycytidine <=> dCMP. dCMP + H2O <=> Deoxycytidine + Orthophosphate (R01664, EC 3.1.3.5, 3.1.3.89). Catalysed by 5'/3'-nucleotidase: surE; 5'-deoxynucleotidase: yfbR.
- Pyridoxal <=> Pyridoxamine. Pyridoxamine + H2O + Oxygen <=> Pyridoxal + Ammonia + Hydrogen peroxide (R01710, EC 1.4.3.5). Catalysed by pyridoxamine 5'-phosphate oxidase: pdxH.
- Pyridoxal <=> Pyridoxine. Pyridoxine + Oxygen <=> Pyridoxal + Hydrogen peroxide (R01711, EC 1.4.3.5). Catalysed by pyridoxamine 5'-phosphate oxidase: pdxH.
- (R)-S-Lactoylglutathione <=> (R)-Lactate. (R)-S-Lactoylglutathione + H2O <=> Glutathione + (R)-Lactate (R01736, EC 3.1.2.6). Catalysed by hydroxyacylglutathione hydrolase: gloB (AAIA72_02760).
- O-Acetyl-L-homoserine <=> L-Homoserine. Acetyl-CoA + L-Homoserine <=> CoA + O-Acetyl-L-homoserine (R01776, EC 2.3.1.31). Catalysed by homoserine O-acetyltransferase/O-succinyltransferase: AAIA72_13495.
- Arachidonate <=> Phosphatidylcholine. Phosphatidylcholine + H2O <=> 1-Acyl-sn-glycero-3-phosphocholine + Arachidonate (R01317, EC 3.1.1.4). Catalysed by phospholipase A1/A2: AAIA72_07260.
- Nicotinamide-beta-riboside <=> Nicotinamide D-ribonucleotide. Nicotinamide D-ribonucleotide + H2O <=> Nicotinamide-beta-riboside + Orthophosphate (R02323, EC 3.1.3.5). Catalysed by 5'/3'-nucleotidase: surE.
- Nicotinamide D-ribonucleotide <=> NAD+. NAD+ + H2O <=> AMP + Nicotinamide D-ribonucleotide (R00103, EC 3.6.1.22, 3.6.1.9). Catalysed by NAD+ diphosphatase: nudC; nucleoside triphosphate diphosphatase: mazG.
- Nicotinamide D-ribonucleotide <=> NAD+. ATP + Nicotinamide D-ribonucleotide <=> Diphosphate + NAD+ (R00137, EC 2.7.7.18). Catalysed by nicotinate-nucleotide adenylyltransferase: nadD.
- Deoxycytidine <=> Deoxyuridine. Deoxycytidine + H2O <=> Deoxyuridine + Ammonia (R02485, EC 3.5.4.5). Catalysed by cytidine deaminase: cdd.
- Deoxyuridine <=> dUMP. dUMP + H2O <=> Deoxyuridine + Orthophosphate (R02102, EC 3.1.3.5, 3.1.3.89). Catalysed by 5'/3'-nucleotidase: surE; 5'-deoxynucleotidase: yfbR.
- Deoxyuridine <=> Uracil. Deoxyuridine + Orthophosphate <=> Uracil + 2-Deoxy-D-ribose 1-phosphate (R02484, EC 2.4.2.4). Catalysed by thymidine phosphorylase: deoA.
- (R)-S-Lactoylglutathione <=> Methylglyoxal. (R)-S-Lactoylglutathione <=> Glutathione + Methylglyoxal (R02530, EC 4.4.1.5). Catalysed by lactoylglutathione lyase: gloA (AAIA72_03570).
- beta-D-Fructose 6-phosphate <=> alpha-D-Glucose 6-phosphate. alpha-D-Glucose 6-phosphate <=> beta-D-Fructose 6-phosphate (R02740, EC 5.3.1.9). Catalysed by glucose-6-phosphate isomerase: pgi.
- 2-Deoxy-D-ribose 5-phosphate <=> D-Glyceraldehyde 3-phosphate. 2-Deoxy-D-ribose 5-phosphate <=> D-Glyceraldehyde 3-phosphate + Acetaldehyde (R01066, EC 4.1.2.4). Catalysed by deoxyribose-phosphate aldolase: deoC (AAIA72_03750).
- (3R)-3-Hydroxyacyl-[acyl-carrier protein] <=> trans-2,3-Dehydroacyl-[acyl-carrier protein]. (3R)-3-Hydroxyacyl-[acyl-carrier protein] <=> trans-2,3-Dehydroacyl-[acyl-carrier protein] + H2O (R10208, EC 4.2.1.59). Catalysed by 3-hydroxyacyl-[acyl-carrier protein] dehydratase / trans-2-decenoyl-[acyl-carrier protein] isomerase: fabA.
- UDP-N-acetylmuramoyl-L-alanine <=> UDP-N-acetylmuramoyl-L-alanyl-D-glutamate. ATP + UDP-N-acetylmuramoyl-L-alanine + D-Glutamate <=> ADP + Orthophosphate + UDP-N-acetylmuramoyl-L-alanyl-D-glutamate (R02783, EC 6.3.2.9). Catalysed by UDP-N-acetylmuramoylalanine--D-glutamate ligase: murD (AAIA72_00165).
- UDP-N-acetylmuramoyl-L-alanyl-gamma-D-glutamyl-L-lysine <=> UDPMurNAc(oyl-L-Ala-D-gamma-Glu-L-Lys-D-Ala-D-Ala). ATP + UDP-N-acetylmuramoyl-L-alanyl-gamma-D-glutamyl-L-lysine + D-Alanyl-D-alanine <=> ADP + Orthophosphate + UDPMurNAc(oyl-L-Ala-D-gamma-Glu-L-Lys-D-Ala-D-Ala) (R04573, EC 6.3.2.10). Catalysed by UDP-N-acetylmuramoyl-tripeptide--D-alanyl-D-alanine ligase: murF.
- UDPMurNAc(oyl-L-Ala-D-gamma-Glu-L-Lys-D-Ala-D-Ala) <=> MurAc(oyl-L-Ala-D-gamma-Glu-L-Lys-D-Ala-D-Ala)-diphospho-undecaprenol. UDPMurNAc(oyl-L-Ala-D-gamma-Glu-L-Lys-D-Ala-D-Ala) + di-trans,poly-cis-Undecaprenyl phosphate <=> UMP + MurAc(oyl-L-Ala-D-gamma-Glu-L-Lys-D-Ala-D-Ala)-diphospho-undecaprenol (R05629, EC 2.7.8.13). Catalysed by phospho-N-acetylmuramoyl-pentapeptide-transferase: mraY.
- MurAc(oyl-L-Ala-D-gamma-Glu-L-Lys-D-Ala-D-Ala)-diphospho-undecaprenol <=> Undecaprenyl-diphospho-N-acetylmuramoyl-(N-acetylglucosamine)-L-alanyl-gamma-D-glutamyl-L-lysyl-D-alanyl-D-alanine. MurAc(oyl-L-Ala-D-gamma-Glu-L-Lys-D-Ala-D-Ala)-diphospho-undecaprenol + UDP-N-acetyl-alpha-D-glucosamine <=> Undecaprenyl-diphospho-N-acetylmuramoyl-(N-acetylglucosamine)-L-alanyl-gamma-D-glutamyl-L-lysyl-D-alanyl-D-alanine + UDP (R05662, EC 2.4.1.227). Catalysed by UDP-N-acetylglucosamine--N-acetylmuramyl-(pentapeptide) pyrophosphoryl-undecaprenol N-acetylglucosamine transferase: murG.
- XTP <=> Xanthosine 5'-phosphate. XTP + H2O <=> Xanthosine 5'-phosphate + Diphosphate (R02720, EC 3.6.1.66). Catalysed by XTP/dITP diphosphohydrolase: rdgB.
- 3'-AMP <=> Adenosine. 3'-AMP + H2O <=> Adenosine + Orthophosphate (R01562, EC 3.1.3.6). Catalysed by 5'/3'-nucleotidase: surE.
- 3'-UMP <=> Uridine. 3'-UMP + H2O <=> Uridine + Orthophosphate (R01877, EC 3.1.3.6). Catalysed by 5'/3'-nucleotidase: surE.
- Carbamate <=> Carbamoyl phosphate. ATP + Carbamate <=> ADP + Carbamoyl phosphate (R01395, EC 6.3.5.5). Catalysed by carbamoyl-phosphate synthase large subunit: carB; carbamoyl-phosphate synthase small subunit: carA.
- Hydrogen selenide <=> Selenophosphoric acid. ATP + Hydrogen selenide + H2O <=> AMP + Selenophosphoric acid + Orthophosphate (R03595, EC 2.7.9.3). Catalysed by selenide, water dikinase: selD (AAIA72_00680).
- Linoleate <=> Phosphatidylcholine. Phosphatidylcholine + H2O <=> 1-Acyl-sn-glycero-3-phosphocholine + Linoleate (R07064, EC 3.1.1.4). Catalysed by phospholipase A1/A2: AAIA72_07260.
- Glutaminyl-tRNA <=> L-Glutamine. ATP + L-Glutamine + tRNA(Gln) <=> AMP + Diphosphate + Glutaminyl-tRNA (R03652, EC 6.1.1.18). Catalysed by glutaminyl-tRNA synthetase: AAIA72_05390.
- Glutaminyl-tRNA <=> L-Glutamyl-tRNA(Gln). Glutaminyl-tRNA + L-Glutamate + Orthophosphate + ADP <=> L-Glutamyl-tRNA(Gln) + L-Glutamine + ATP + H2O (R03905, EC 6.3.5.7). Catalysed by aspartyl-tRNA(Asn)/glutamyl-tRNA(Gln) amidotransferase subunit B: gatB (AAIA72_01690); aspartyl-tRNA(Asn)/glutamyl-tRNA(Gln) amidotransferase subunit C: gatC (AAIA72_01700).
- 3'-CMP <=> Cytidine. 3'-CMP + H2O <=> Cytidine + Orthophosphate (R02370, EC 3.1.3.6). Catalysed by 5'/3'-nucleotidase: surE.
- 3-Hydroxyisovaleryl-CoA <=> 3-Methylcrotonyl-CoA. 3-Hydroxyisovaleryl-CoA <=> 3-Methylcrotonyl-CoA + H2O (R04137, EC 4.2.1.17). Catalysed by 3-hydroxyacyl-CoA dehydrogenase / enoyl-CoA hydratase / 3-hydroxybutyryl-CoA epimerase / enoyl-CoA isomerase: fadB.
- (2S,3S)-3-Hydroxy-2-methylbutanoyl-CoA <=> 2-Methylacetoacetyl-CoA. (2S,3S)-3-Hydroxy-2-methylbutanoyl-CoA + NAD+ <=> 2-Methylacetoacetyl-CoA + NADH + H+ (R04203, EC 1.1.1.35). Catalysed by 3-hydroxyacyl-CoA dehydrogenase / enoyl-CoA hydratase / 3-hydroxybutyryl-CoA epimerase / enoyl-CoA isomerase: fadB.
- (2S,3S)-3-Hydroxy-2-methylbutanoyl-CoA <=> 2-Methylbut-2-enoyl-CoA. (2S,3S)-3-Hydroxy-2-methylbutanoyl-CoA <=> 2-Methylbut-2-enoyl-CoA + H2O (R04204, EC 4.2.1.17). Catalysed by 3-hydroxyacyl-CoA dehydrogenase / enoyl-CoA hydratase / 3-hydroxybutyryl-CoA epimerase / enoyl-CoA isomerase: fadB.
- 2-Methylbut-2-enoyl-CoA <=> (S)-2-Methylbutanoyl-CoA. (S)-2-Methylbutanoyl-CoA + Acceptor <=> 2-Methylbut-2-enoyl-CoA + Reduced acceptor (R03172, EC 1.3.8.7). Catalysed by acyl-CoA dehydrogenase: AAIA72_12355, AAIA72_15430.
- Selenohomocysteine <=> L-Selenomethionine. Selenohomocysteine + 5-Methyltetrahydropteroyltri-L-glutamate <=> L-Selenomethionine + Tetrahydropteroyltri-L-glutamate (R09365, EC 2.1.1.13, 2.1.1.14). Catalysed by 5-methyltetrahydrofolate--homocysteine methyltransferase: metH; 5-methyltetrahydropteroyltriglutamate--homocysteine methyltransferase: metE.
- Guanosine 3'-phosphate <=> Guanosine. Guanosine 3'-phosphate + H2O <=> Guanosine + Orthophosphate (R02148, EC 3.1.3.6). Catalysed by 5'/3'-nucleotidase: surE.
- trans-3-Chloroallyl aldehyde <=> trans-3-Chloro-2-propene-1-ol. trans-3-Chloro-2-propene-1-ol + NAD+ <=> trans-3-Chloroallyl aldehyde + NADH + H+ (R05233, EC 1.1.1.1). Catalysed by alcohol dehydrogenase: AAIA72_00635.
- cis-3-Chloroallyl aldehyde <=> cis-3-Chloro-2-propene-1-ol. cis-3-Chloro-2-propene-1-ol + NAD+ <=> cis-3-Chloroallyl aldehyde + NADH + H+ (R05234, EC 1.1.1.1). Catalysed by alcohol dehydrogenase: AAIA72_00635.
- 1-(1-Alkenyl)-sn-glycero-3-phosphoethanolamine <=> O-1-Alk-1-enyl-2-acyl-sn-glycero-3-phosphoethanolamine. O-1-Alk-1-enyl-2-acyl-sn-glycero-3-phosphoethanolamine + H2O <=> 1-(1-Alkenyl)-sn-glycero-3-phosphoethanolamine + Carboxylate (R07379, EC 3.1.1.4). Catalysed by phospholipase A1/A2: AAIA72_07260.
- (S)-2-Aminobutanoate <=> gamma-L-Glutamyl-L-2-aminobutyrate. ATP + L-Glutamate + (S)-2-Aminobutanoate <=> ADP + Orthophosphate + gamma-L-Glutamyl-L-2-aminobutyrate (R10993, EC 6.3.2.2). Catalysed by glutamate---cysteine ligase: gshA.
- Acyl-[acyl-carrier protein] <=> Acyl phosphate. Acyl-[acyl-carrier protein] + Orthophosphate <=> Acyl phosphate + Acyl-carrier protein (R12240, EC 2.3.1.274). Catalysed by phosphate acyltransferase: plsX (AAIA72_05445).
- Acyl-[acyl-carrier protein] + Malonyl-[acyl-carrier protein] <=> 3-Oxoacyl-[acyl-carrier protein] + CO2 + Acyl-carrier protein (R02768, EC 2.3.1.41). Catalysed by 3-oxoacyl-[acyl-carrier-protein] synthase I: fabB.

Other genes on the map:
- ccoN (AAIA72_05225): cytochrome c oxidase cbb3-type subunit I [K00404; EC 7.1.1.9]
- ccoO (AAIA72_05230): cytochrome c oxidase cbb3-type subunit II [K00405]
- ccoP (AAIA72_05240): cytochrome c oxidase cbb3-type subunit III [K00406]
- petA (AAIA72_00080): ubiquinol-cytochrome c reductase iron-sulfur subunit [K00411; EC 7.1.1.8]
- cydX (AAIA72_16600): cytochrome bd-I ubiquinol oxidase subunit X [K00424; EC 7.1.1.7]
- atpB (AAIA72_11730): F-type H+-transporting ATPase subunit a [K02108]
- atpE (AAIA72_11725): F-type H+-transporting ATPase subunit c [K02110]
- atpA (AAIA72_11710): F-type H+/Na+-transporting ATPase subunit alpha [K02111; EC 7.1.2.2, 7.2.2.1]
- atpD (AAIA72_11700): F-type H+/Na+-transporting ATPase subunit beta [K02112; EC 7.1.2.2, 7.2.2.1]
- atpG (AAIA72_11705): F-type H+-transporting ATPase subunit gamma [K02115]
- ctaD (AAIA72_12015): cytochrome c oxidase subunit I [K02274; EC 7.1.1.9]
- waaF (AAIA72_15345): lipopolysaccharide heptosyltransferase II [K02843; EC 2.4.99.24]
- rfaQ (AAIA72_15385): lipopolysaccharide heptosyltransferase III [K02849; EC 2.4.99.25]
- mrcB (AAIA72_13905): penicillin-binding protein 1B [K05365; EC 2.4.99.28, 3.4.16.4]
- mrdA (AAIA72_16540): penicillin-binding protein 2 [K05515; EC 3.4.16.4]
- AAIA72_09615: acyl-CoA desaturase [K22769; EC 1.14.19.-]

The pathway described above: Metabolic pathways - Thermohahella caldifontis
KEGG pathway tcd01100

Modules complete in this genome:
- Valine/isoleucine biosynthesis, pyruvate => valine / 2-oxobutanoate => isoleucine (M00019)
- Serine biosynthesis, glycerate-3P => serine (M00020)
- Cysteine biosynthesis, serine => cysteine (M00021)
- Shikimate pathway, phosphoenolpyruvate + erythrose-4P => chorismate (M00022)
- Tryptophan biosynthesis, chorismate => tryptophan (M00023)
- Phenylalanine biosynthesis, chorismate => phenylpyruvate => phenylalanine (M00024)
- Histidine biosynthesis, PRPP => histidine (M00026)
- Ornithine biosynthesis, glutamate => ornithine (M00028)
- Cytochrome c oxidase, cbb3-type (M00156)
- Methionine salvage pathway (M00034)
- Leucine degradation, leucine => acetoacetate + acetyl-CoA (M00036)
- beta-Oxidation, acyl-CoA synthesis (M00086)
- CMP-KDO biosynthesis, ribulose-5P => CMP-KDO (M00063)
- Succinate dehydrogenase, prokaryotes (M00149)
- Citrate cycle, first carbon oxidation, oxaloacetate => 2-oxoglutarate (M00010)
- Citrate cycle, second carbon oxidation, 2-oxoglutarate => oxaloacetate (M00011)
- Glyoxylate cycle (M00012)
- Glycolysis, core module involving three-carbon compounds (M00002)
- Glycolysis (Embden-Meyerhof pathway), glucose => pyruvate (M00001)
- Ubiquinone biosynthesis, prokaryotes, chorismate (+ polyprenyl-PP) => ubiquinol (M00117)
- Pentose phosphate pathway, non-oxidative phase, fructose-6P => ribose-5P (M00007)
- Entner-Doudoroff pathway, glucose-6P => glyceraldehyde-3P + pyruvate (M00008)
- Lysine biosynthesis, succinyl-DAP pathway, aspartate => lysine (M00016)
- Coenzyme A biosynthesis, pantothenate => CoA (M00120)
- Heme biosynthesis, plants and bacteria, glutamate => heme (M00121)
- Biotin biosynthesis, pimeloyl-ACP/CoA => biotin (M00123)
- Pyridoxal phosphate biosynthesis, erythrose-4P => pyridoxal-P (M00124)
- Denitrification, nitrate => nitrogen (M00529)
- Cytochrome bc1 complex respiratory unit (M00151)
- Cytochrome c oxidase, prokaryotes (M00155)
- UDP-Glc biosynthesis, Glc => UDP-Glc (M00549)
- Isoleucine biosynthesis, threonine => 2-oxobutanoate => isoleucine (M00570)
- Pimeloyl-ACP biosynthesis, BioC-BioH pathway, malonyl-ACP => pimeloyl-ACP (M00572)
- F-type ATPase, prokaryotes and chloroplasts (M00157)
- Phosphate acetyltransferase-acetate kinase pathway, acetyl-CoA => acetate (M00579)
- Leucine biosynthesis, 2-oxoisovalerate => 2-oxoisocaproate (M00432)
- Fatty acid biosynthesis, elongation (M00083)
- CAM (Crassulacean acid metabolism), dark (M00168)
- Pyruvate oxidation, pyruvate => acetyl-CoA (M00307)
- beta-Oxidation (M00087)
- Phosphatidylethanolamine (PE) biosynthesis, PA => PS => PE (M00093)
- Arginine succinyltransferase pathway, arginine => glutamate (M00879)
- Lipoic acid biosynthesis, plants and bacteria, octanoyl-ACP => dihydrolipoyl-E2/H (M00881)
- Pyrimidine deoxyribonucleotide biosynthesis, UDP => dTTP (M00938)
- Proline degradation, proline => glutamate (M00970)
- UDP-QuiNAc biosynthesis, UDP-GlcNAc => UDP-QuiNAc (M01009)
- Methylcitrate cycle (M00982)
